Organism: Saccharomyces cerevisiae S288C
Source: YMDB

Reactions of these enzymes among the pathway's metabolites:
1. PA(14:1(9Z)/14:1(11Z)) + Hydrogen Ion + Cytidine triphosphate => Pyrophosphate + CDP-DG(14:1(9Z)/14:1(11Z)); enzyme: Phosphatidate cytidylyltransferase (CDS1), Phosphatidate cytidylyltransferase, mitochondrial (TAM41)
2. CDP-DG(14:1(9Z)/14:1(11Z)) + Glycerol 3-phosphate => PGP(16:0/16:0) + Hydrogen Ion + Cytidine monophosphate; enzyme: CDP-diacylglycerol--glycerol-3-phosphate 3-phosphatidyltransferase (PGS1)
3. PGP(16:0/16:0) + water => phosphate + PG(16:0/16:0); enzyme: Phosphatidylglycerophosphatase GEP4, mitochondrial (GEP4)
4. PG(16:0/16:0) + CDP-DG(14:1(11Z)/22:1(9Z)) => Cytidine monophosphate + Hydrogen Ion + CL(14:1(9Z)/14:1(11Z)/14:1(11Z)/22:1(9Z)); enzyme: Cardiolipin synthase (CRD1)
5. CL(14:1(9Z)/14:1(11Z)/14:1(11Z)/22:1(9Z)) => 1-MLCL(0:0/16:0/16:0/16:0); enzyme: Cld1p (N1P9W4)
6. 2-MLCL(16:0/16:0/16:0/0:0) => CL(14:1(9Z)/14:1(11Z)/14:1(11Z)/22:1(9Z)); enzyme: Taz1p (N1NWI7)

Proteins:
Probable 1-acyl-sn-glycerol-3-phosphate acyltransferase (SLC1, YDL052C, P33333); Glycerol-3-phosphate O-acyltransferase 1 (GPT1, YBL011W, P32784); Glycerol-3-phosphate O-acyltransferase 2 (GPT2, YKR067W, P36148); Lysophospholipid acyltransferase (ALE1, YOR175C, Q08548); CDP-diacylglycerol--glycerol-3-phosphate 3-phosphatidyltransferase (PGS1, YCL004W, P25578); Phosphatidate cytidylyltransferase (CDS1, YBR029C, P38221); Cardiolipin synthase (CRD1, YDL142C, Q07560); Lipase 5 (TGL5, YOR081C, Q12043); Lipase 4 (TGL4, YKR089C, P36165); Phosphatidylglycerophosphatase GEP4, mitochondrial (GEP4, YHR100C, P38812); Taz1p (N1NWI7); Cld1p (N1P9W4); Mitochondrial distribution and morphology protein 35 (MDM35, YKL053C-A, O60200); Mitochondrial distribution and morphology protein 10 (MDM10, YAL010C, P18409); Maintenance of mitochondrial morphology protein 1 (MMM1, YLL006W, P41800); Mitochondrial distribution and morphology protein 34 (MDM34, YGL219C, P53083); Phosphatidate cytidylyltransferase, mitochondrial (TAM41, YGR046W, P53230); Protein UPS1, mitochondrial (UPS1, YLR193C, Q05776); Lysophosphatidic acid:oleoyl-CoA acyltransferase 1 (LOA1, YPR139C, Q06508); Mitochondrial distribution and morphology protein 12 (MDM12, YOL009C, Q92328)

Metabolites:
Coenzyme A; Glycerol 3-phosphate; Pyrophosphate; LPA(16:0/0:0); Cytidine triphosphate; Palmityl-CoA; Dihydroxyacetone phosphate; Cytidine monophosphate; NADPH; NADP; hexadec-2-enoyl-CoA; palmitoyl-CoA; hydron; water; phosphate; PA(16:0/16:1(9Z)); CL(14:1(9Z)/14:1(11Z)/14:1(11Z)/22:1(9Z)); 1-MLCL(0:0/16:0/16:0/16:0); 2-MLCL(16:0/16:0/16:0/0:0); CDP-DG(14:1(11Z)/22:1(9Z)); CDP-DG(14:1(9Z)/14:1(11Z)); PA(14:1(9Z)/14:1(11Z)); PGP(16:0/16:0); PG(16:0/16:0); Glycerone phosphate

Pathway: Cardiolipin Biosynthesis CL(14:1(9Z)/14:1(11Z)/14:1(11Z)/22:1(9Z)) (PW010351)